glutathione-glutaredoxin redox reactions in an organism or community that the file does not name
Subsystem of C_beijerinckii_13821 (DriesClose/Validation-PaRMMoSaHN), a genome-scale metabolic model of an organism or community that the file does not name. It holds 3 reactions and 1 gene.

- 2 GSH + Insulin ⇌ Oxidized glutathione + Insulin dithiol in the cytosol. Glutathione:protein-disulfide oxidoreductase (EC 1.8.4.2), encoded by EGBHEG_21470.
- Oxidized glutathione + Protein dithiol ⇌ 2 GSH + Protein disulfide in the cytosol. Glutathione:protein-disulfide oxidoreductase (EC 1.8.4.2), encoded by EGBHEG_21470. KEGG R03915; MetaNetX MNXR100445.
- 2 GSH + glutaredoxin (oxidized) ⇌ Oxidized glutathione + glutaredoxin (reduced) in the cytosol. glutaredoxin reductase (EC 1.8.4.2), encoded by EGBHEG_21470.